Thiamine metabolism in [Firmicutes] bacterium CAG:449 (metagenomic species pangenome msp_0886)
Subsystem of Gut microbiome atlas model msp_0886, a genome-scale metabolic model of [Firmicutes] bacterium CAG:449 (metagenomic species pangenome msp_0886). It holds 9 reactions.
The model file names no subsystems; reactions are grouped by the subsystem or pathway that their identifiers have in BiGG, VMH, KEGG or MetaCyc, so a group may be only a fragment of its pathway.

1. ATP:4-methyl-5-(2-hydroxyethyl)-thiazole 2-phosphotransferase (rxn03075), EC 2.7.1.50
   ATP + 4-Methyl-5--2-hydroxyethyl-thiazole -> ADP + 4-Methyl-5--2-phosphoethyl-thiazole  (cytosol)

2. 2-Methyl-4-amino-5-hydroxymethylpyrimidine-diphosphate:4-methyl-5- (rxn02305), EC 2.5.1.3
   H+ + 4-Methyl-5--2-phosphoethyl-thiazole + 4-Amino-2-methyl-5-diphosphomethylpyrimidine <-> PPi + Thiamine phosphate  (cytosol)

3. thiamin phosphatase, extracellular (rxn01539), EC 3.1.3.-, 3.1.3.2
   H2O + Thiamine phosphate -> Phosphate + H+ + Thiamin  (cytosol)

4. ATP:thiamin pyrophosphotransferase (rxn00440), EC 2.7.6.2
   ATP + Thiamin -> AMP + TPP  (cytosol)

5. Thiamin diphosphate phosphohydrolase (rxn00436), EC 3.6.1.15
   H2O + TPP -> Phosphate + H+ + Thiamine phosphate  (cytosol)

6. ATP:thiamin pyrophosphotransferase (rxn00437), EC 2.7.4.15, 2.7.6.2
   ATP + TPP <-> ADP + Thiamin triphosphate  (cytosol)

7. ATP:4-amino-2-methyl-5-phosphomethylpyrimidine phosphotransferase (rxn03108), EC 2.7.4.7
   ATP + 4-Amino-5-phosphomethyl-2-methylpyrimidine <-> ADP + 4-Amino-2-methyl-5-diphosphomethylpyrimidine  (cytosol)

8. 1-Deoxy-D-xylulose-5-phosphate pyruvate-lyase (carboxylating) (rxn03909), EC 2.2.1.7
   Pyruvate + H+ + Glyceraldehyde3-phosphate -> CO2 + 1-deoxy-D-xylulose5-phosphate  (cytosol)

9. L-cysteine:[ThiI] sulfurtransferase (rxn07292), EC 2.8.1.7
   L-Cysteine + C15811 <-> L-Alanine + C15812  (cytosol)